One subsystem of iECDH10B_1368 (pascalaldo/bigg_models_data), a genome-scale metabolic model of an organism or community that the file does not name: 332 reactions and 237 genes (part 1 of 2).

- 1,2-Diacyl-sn-glycerol (didodecanoyl, n-C12:0) [periplasm] -> 1,2-Diacyl-sn-glycerol (didodecanoyl, n-C12:0) [cytosol]. 1,2 diacylglycerol transport via flipping (periplasm to cytoplasm, n-C12:0), no gene assigned.
- 1,2-Diacyl-sn-glycerol (ditetradecanoyl, n-C14:0) [periplasm] -> 1,2-Diacyl-sn-glycerol (ditetradecanoyl, n-C14:0) [cytosol]. 1,2 diacylglycerol transport via flipping (periplasm to cytoplasm, n-C14:0), no gene assigned.
- 1,2-Diacyl-sn-glycerol (ditetradec-7-enoyl, n-C14:1) [periplasm] -> 1,2-Diacyl-sn-glycerol (ditetradec-7-enoyl, n-C14:1) [cytosol]. 1,2 diacylglycerol transport via flipping (periplasm to cytoplasm, n-C14:1), no gene assigned.
- 1,2-Diacyl-sn-glycerol (dihexadecanoyl, n-C16:0) [periplasm] -> 1,2-Diacyl-sn-glycerol (dihexadecanoyl, n-C16:0) [cytosol]. 1,2 diacylglycerol transport via flipping (periplasm to cytoplasm, n-C16:0), no gene assigned.
- 1,2-Diacyl-sn-glycerol (dihexadec-9-enoyl, n-C16:1) [periplasm] -> 1,2-Diacyl-sn-glycerol (dihexadec-9-enoyl, n-C16:1) [cytosol]. 1,2 diacylglycerol transport via flipping (periplasm to cytoplasm, n-C16:1), no gene assigned.
- 1,2-Diacyl-sn-glycerol (dioctadecanoyl, n-C18:0) [periplasm] -> 1,2-Diacyl-sn-glycerol (dioctadecanoyl, n-C18:0) [cytosol]. 1,2 diacylglycerol transport via flipping (periplasm to cytoplasm, n-C18:0), no gene assigned.
- 1,2-Diacyl-sn-glycerol (dioctadec-11-enoyl, n-C18:1) [periplasm] -> 1,2-Diacyl-sn-glycerol (dioctadec-11-enoyl, n-C18:1) [cytosol]. 1,2 diacylglycerol transport via flipping (periplasm to cytoplasm, n-C18:1), no gene assigned.
- (R)-Propane-1,2-diol [periplasm] <-> (R)-Propane-1,2-diol [cytosol]. (R)-Propane-1,2-diol facilitated transport (periplasm), no gene assigned.
- (S)-Propane-1,2-diol [periplasm] <-> (S)-Propane-1,2-diol [cytosol]. (S)-Propane-1,2-diol facilitated transport (periplasm), no gene assigned.
- H2O [cytosol] + ATP [cytosol] + 1,4-alpha-D-glucan [periplasm] -> H+ [cytosol] + 1,4-alpha-D-glucan [cytosol] + ADP [cytosol] + Phosphate [cytosol]. 1,4-alpha-D-glucan transport via ABC system (periplasm), encoded by ECDH10B_4223 and ECDH10B_4222 and ECDH10B_4221 and ECDH10B_4224.
- H+ [periplasm] + 2,3-diaminopropionate [periplasm] -> 2,3-diaminopropionate [cytosol] + H+ [cytosol]. 2,3-diaminopropionate transport in via proton symport, no gene assigned.
- 2-dodecanoyl-sn-glycerol 3-phosphate [periplasm] -> 2-dodecanoyl-sn-glycerol 3-phosphate [cytosol]. 2-Acyl-sn-glycero-3-phosphatidate (n-C12:0) transporter via facilitated diffusion (periplasm), encoded by ECDH10B_3005.
- 2-tetradecanoyl-sn-glycerol 3-phosphate [periplasm] -> 2-tetradecanoyl-sn-glycerol 3-phosphate [cytosol]. 2-Acyl-sn-glycero-3-phosphatidate (n-C14:0) transporter via facilitated diffusion (periplasm), encoded by ECDH10B_3005.
- 2-tetradec-7-enoyl-sn-glycerol 3-phosphate [periplasm] -> 2-tetradec-7-enoyl-sn-glycerol 3-phosphate [cytosol]. 2-Acyl-sn-glycero-3-phosphatidate (n-C14:1) transporter via facilitated diffusion (periplasm), encoded by ECDH10B_3005.
- 2-hexadecanoyl-sn-glycerol 3-phosphate [periplasm] -> 2-hexadecanoyl-sn-glycerol 3-phosphate [cytosol]. 2-Acyl-sn-glycero-3-phosphatidate (n-C16:0) transporter via facilitated diffusion (periplasm), encoded by ECDH10B_3005.
- 2-hexadec-9-enoyl-sn-glycerol 3-phosphate [periplasm] -> 2-hexadec-9-enoyl-sn-glycerol 3-phosphate [cytosol]. 2-Acyl-sn-glycero-3-phosphatidate (n-C16:1) transporter via facilitated diffusion (periplasm), encoded by ECDH10B_3005.
- 2-octadecanoyl-sn-glycerol 3-phosphate [periplasm] -> 2-octadecanoyl-sn-glycerol 3-phosphate [cytosol]. 2-Acyl-sn-glycero-3-phosphatidate (n-C18:0) transporter via facilitated diffusion (periplasm), encoded by ECDH10B_3005.
- 2-octadec-11-enoyl-sn-glycerol 3-phosphate [periplasm] -> 2-octadec-11-enoyl-sn-glycerol 3-phosphate [cytosol]. 2-Acyl-sn-glycero-3-phosphatidate (n-C18:1) transporter via facilitated diffusion (periplasm), encoded by ECDH10B_3005.
- 2-Acyl-sn-glycero-3-phosphoethanolamine (n-C12:0) [periplasm] -> 2-Acyl-sn-glycero-3-phosphoethanolamine (n-C12:0) [cytosol]. 2-Acyl-sn-glycero-3-phosphoethanolamine (n-C12:0) transporter via facilitated diffusion (periplasm), encoded by ECDH10B_3005.
- 2-Acyl-sn-glycero-3-phosphoethanolamine (n-C14:0) [periplasm] -> 2-Acyl-sn-glycero-3-phosphoethanolamine (n-C14:0) [cytosol]. 2-Acyl-sn-glycero-3-phosphoethanolamine (n-C14:0) transporter via facilitated diffusion (periplasm), encoded by ECDH10B_3005.
- 2-Acyl-sn-glycero-3-phosphoethanolamine (n-C14:1) [periplasm] -> 2-Acyl-sn-glycero-3-phosphoethanolamine (n-C14:1) [cytosol]. 2-Acyl-sn-glycero-3-phosphoethanolamine (n-C14:1) transporter via facilitated diffusion (periplasm), encoded by ECDH10B_3005.
- 2-Acyl-sn-glycero-3-phosphoethanolamine (n-C16:0) [periplasm] -> 2-Acyl-sn-glycero-3-phosphoethanolamine (n-C16:0) [cytosol]. 2-Acyl-sn-glycero-3-phosphoethanolamine (n-C16:0) transporter via facilitated diffusion (periplasm), encoded by ECDH10B_3005.
- 2-Acyl-sn-glycero-3-phosphoethanolamine (n-C16:1) [periplasm] -> 2-Acyl-sn-glycero-3-phosphoethanolamine (n-C16:1) [cytosol]. 2-Acyl-sn-glycero-3-phosphoethanolamine (n-C16:1) transporter via facilitated diffusion (periplasm), encoded by ECDH10B_3005.
- 2-Acyl-sn-glycero-3-phosphoethanolamine (n-C18:0) [periplasm] -> 2-Acyl-sn-glycero-3-phosphoethanolamine (n-C18:0) [cytosol]. 2-Acyl-sn-glycero-3-phosphoethanolamine (n-C18:0) transporter via facilitated diffusion (periplasm), encoded by ECDH10B_3005.
- 2-Acyl-sn-glycero-3-phosphoethanolamine (n-C18:1) [periplasm] -> 2-Acyl-sn-glycero-3-phosphoethanolamine (n-C18:1) [cytosol]. 2-Acyl-sn-glycero-3-phosphoethanolamine (n-C18:1) transporter via facilitated diffusion (periplasm), encoded by ECDH10B_3005.
- 2-Acyl-sn-glycero-3-phosphoglycerol (n-C12:0) [periplasm] -> 2-Acyl-sn-glycero-3-phosphoglycerol (n-C12:0) [cytosol]. 2-Acyl-sn-glycero-3-phosphoglycerol (n-C12:0) transporter via facilitated diffusion (periplasm), encoded by ECDH10B_3005.
- 2-Acyl-sn-glycero-3-phosphoglycerol (n-C14:0) [periplasm] -> 2-Acyl-sn-glycero-3-phosphoglycerol (n-C14:0) [cytosol]. 2-Acyl-sn-glycero-3-phosphoglycerol (n-C14:0) transporter via facilitated diffusion (periplasm), encoded by ECDH10B_3005.
- 2-Acyl-sn-glycero-3-phosphoglycerol (n-C14:1) [periplasm] -> 2-Acyl-sn-glycero-3-phosphoglycerol (n-C14:1) [cytosol]. 2-Acyl-sn-glycero-3-phosphoglycerol (n-C14:1) transporter via facilitated diffusion (periplasm), encoded by ECDH10B_3005.
- 2-Acyl-sn-glycero-3-phosphoglycerol (n-C16:0) [periplasm] -> 2-Acyl-sn-glycero-3-phosphoglycerol (n-C16:0) [cytosol]. 2-Acyl-sn-glycero-3-phosphoglycerol (n-C16:0) transporter via facilitated diffusion (periplasm), encoded by ECDH10B_3005.
- 2-Acyl-sn-glycero-3-phosphoglycerol (n-C16:1) [periplasm] -> 2-Acyl-sn-glycero-3-phosphoglycerol (n-C16:1) [cytosol]. 2-Acyl-sn-glycero-3-phosphoglycerol (n-C16:1) transporter via facilitated diffusion (periplasm), encoded by ECDH10B_3005.
- 2-Acyl-sn-glycero-3-phosphoglycerol (n-C18:0) [periplasm] -> 2-Acyl-sn-glycero-3-phosphoglycerol (n-C18:0) [cytosol]. 2-Acyl-sn-glycero-3-phosphoglycerol (n-C18:0) transporter via facilitated diffusion (periplasm), encoded by ECDH10B_3005.
- 2-Acyl-sn-glycero-3-phosphoglycerol (n-C18:1) [periplasm] -> 2-Acyl-sn-glycero-3-phosphoglycerol (n-C18:1) [cytosol]. 2-Acyl-sn-glycero-3-phosphoglycerol (n-C18:1) transporter via facilitated diffusion (periplasm), encoded by ECDH10B_3005.
- H+ [cytosol] + 3-Hydroxypropanoate [cytosol] -> H+ [periplasm] + 3-Hydroxypropanoate [periplasm]. 3-hydroxypropionate transport via proton symport (periplasm), no gene assigned.
- H+ [periplasm] + 5-Dehydro-D-gluconate [periplasm] <-> H+ [cytosol] + 5-Dehydro-D-gluconate [cytosol]. 5-Dehydro-D-gluconate transport via proton symport, reversible (periplasm), encoded by ECDH10B_4458.
- 5-Methylthio-D-ribose [cytosol] + H+ [cytosol] -> H+ [periplasm] + 5-Methylthio-D-ribose [periplasm]. 5-Methylthio-D-ribose transport via proton symport (periplasm), no gene assigned.
- Acetoacetate [periplasm] + H+ [periplasm] <-> Acetoacetate [cytosol] + H+ [cytosol]. acetoacetate transport via proton symport  (periplasm), encoded by ECDH10B_2381.
- Acetaldehyde [periplasm] <-> Acetaldehyde [cytosol]. acetaldehyde reversible transport (periplasm), spontaneous (no gene).
- Phosphoenolpyruvate [cytosol] + N-Acetyl-D-glucosamine [periplasm] -> Pyruvate [cytosol] + N-Acetyl-D-glucosamine 6-phosphate [cytosol]. N-Acetyl-D-glucosamine transport via PEP:Pyr PTS  (periplasm), encoded by (ECDH10B_2582 and ECDH10B_1173 and ECDH10B_2580 and ECDH10B_2581) or (ECDH10B_0744 and ECDH10B_2580 and ECDH10B_2581).
- H+ [periplasm] + Pyruvate [periplasm] <-> H+ [cytosol] + Pyruvate [cytosol]. pyruvate reversible transport via proton symport (periplasm), no gene assigned.
- N-Acetyl-D-mannosamine [periplasm] + Phosphoenolpyruvate [cytosol] -> Pyruvate [cytosol] + N-Acetyl-D-mannosamine 6-phosphate [cytosol]. N-acetyl-D-mannosamine transport via PTS  (periplasm), encoded by ECDH10B_1955 and ECDH10B_1956 and ECDH10B_1957 and ECDH10B_2580 and ECDH10B_2581.
- Phosphoenolpyruvate [cytosol] + N-Acetylmuramate [periplasm] -> Pyruvate [cytosol] + N-acetylmuramate 6-phosphate [cytosol]. N-acetylmuramate transport via PEP:Pyr PTS (periplasm), encoded by ECDH10B_2582 and ECDH10B_2594 and ECDH10B_2580 and ECDH10B_2581.
- H+ [periplasm] + N-Acetylneuraminate [periplasm] -> H+ [cytosol] + N-Acetylneuraminate [cytosol]. N-acetylneuraminate proton symport (periplasm), encoded by ECDH10B_3401.
- O-Acetyl-L-serine [cytosol] -> O-Acetyl-L-serine [periplasm]. O-Acetyl-L-serine export via facilitated transport, encoded by ECDH10B_2746 or ECDH10B_1664.
- H+ [periplasm] + Acetate [periplasm] <-> H+ [cytosol] + Acetate [cytosol]. acetate reversible transport via proton symport (periplasm), no gene assigned.
- Sodium [periplasm] + Acetate [periplasm] -> Sodium [cytosol] + Acetate [cytosol]. Na+/Acetate symport (periplasm), encoded by ECDH10B_4257.
- H+ [periplasm] + Adenine [periplasm] <-> H+ [cytosol] + Adenine [cytosol]. adenine transport via proton symport (reversible) (periplasm), encoded by ECDH10B_3836 or ECDH10B_3847.
- H+ [periplasm] + Adenosine [periplasm] -> H+ [cytosol] + Adenosine [cytosol]. adenosine transport in via proton symport (periplasm), encoded by nupG or ECDH10B_2557.
- H+ [periplasm] + Adenosine [periplasm] <-> H+ [cytosol] + Adenosine [cytosol]. adenosine transport in via proton symport, reversible (periplasm), encoded by ECDH10B_2570.
- Adenosylcobalamin [periplasm] + H2O [cytosol] + ATP [cytosol] -> Adenosylcobalamin [cytosol] + H+ [cytosol] + ADP [cytosol] + Phosphate [cytosol]. Adenosylcobalamin transport via ABC system (periplasm), encoded by ECDH10B_1847 and ECDH10B_1845 and ECDH10B_0138.
- H+ [periplasm] + 2-Oxoglutarate [periplasm] <-> 2-Oxoglutarate [cytosol] + H+ [cytosol]. 2-oxoglutarate reversible transport via symport (periplasm), encoded by ECDH10B_2755.
- H2O [cytosol] + ATP [cytosol] + D-Alanyl-D-alanine [periplasm] -> D-Alanyl-D-alanine [cytosol] + Phosphate [cytosol] + H+ [cytosol] + ADP [cytosol]. D-alanyl-D-alanine (DalaDala) transport via ABC system (periplasm), encoded by (ECDH10B_1618 and ECDH10B_1617 and ECDH10B_1616 and ECDH10B_1615 and ECDH10B_1614) or (ECDH10B_3723 and ECDH10B_3722 and ECDH10B_3721 and ECDH10B_3720 and ECDH10B_3719).
- H2O [cytosol] + L-Alanine [periplasm] + ATP [cytosol] -> Phosphate [cytosol] + L-Alanine [cytosol] + H+ [cytosol] + ADP [cytosol]. L-alanine transport via ABC system (periplasm), encoded by ECDH10B_3628 and ECDH10B_3629 and ECDH10B_3631 and ECDH10B_3634 and ECDH10B_3630.
- L-Alanine [periplasm] + H+ [periplasm] <-> L-Alanine [cytosol] + H+ [cytosol]. L-alanine reversible transport via proton symport (periplasm), no gene assigned.
- L-Alanine [periplasm] + H+ [periplasm] -> L-Alanine [cytosol] + H+ [cytosol]. L-alanine transport in via proton symport (periplasm), encoded by ECDH10B_4403.
- Sodium [periplasm] + L-Alanine [periplasm] -> L-Alanine [cytosol] + Sodium [cytosol]. L-alanine transport in via sodium symport (periplasm), encoded by ECDH10B_0007.
- H+ [periplasm] + Allantoin [periplasm] <-> H+ [cytosol] + Allantoin [cytosol]. allantoin transport in via proton symport (periplasm), encoded by ECDH10B_0467.
- H2O [cytosol] + D-Allose [periplasm] + ATP [cytosol] -> D-Allose [cytosol] + H+ [cytosol] + ADP [cytosol] + Phosphate [cytosol]. D-allose transport via ABC system (periplasm), encoded by ECDH10B_4278 and ECDH10B_4279 and ECDH10B_4277.
- H2O [cytosol] + ATP [cytosol] + Aerobactin [periplasm] -> H+ [cytosol] + ADP [cytosol] + Phosphate [cytosol] + Aerobactin [cytosol]. aerobactin transport via ABC system (periplasm), encoded by ECDH10B_0133 and ECDH10B_0131 and ECDH10B_0132.
- Phosphoenolpyruvate [cytosol] + Arbutin [periplasm] -> Pyruvate [cytosol] + Arbutin 6-phosphate [cytosol]. arbutin transport via PEP:Pyr PTS (periplasm), encoded by (ECDH10B_3909 and ECDH10B_2580 and ECDH10B_2581) or (ECDH10B_2883 and ECDH10B_2580 and ECDH10B_2581).
- Phosphoenolpyruvate [cytosol] + L-Ascorbate [periplasm] -> Pyruvate [cytosol] + L-ascorbate-6-phosphate [cytosol]. L-ascorbate transport via PEP:Pyr PTS (periplasm), encoded by ECDH10B_2580 and ECDH10B_2581 and ECDH10B_4390 and ECDH10B_4389 and ECDH10B_4388.
- H2O [cytosol] + L-Asparagine [periplasm] + ATP [cytosol] -> H+ [cytosol] + ADP [cytosol] + Phosphate [cytosol] + L-Asparagine [cytosol]. L-asparagine transport via ABC system (periplasm), no gene assigned.
- H+ [periplasm] + L-Asparagine [periplasm] <-> H+ [cytosol] + L-Asparagine [cytosol]. L-asparagine reversible transport via proton symport (periplasm), encoded by ECDH10B_1583.
- arsenite [cytosol] + H2O [cytosol] + ATP [cytosol] -> H+ [cytosol] + ADP [cytosol] + arsenite [periplasm] + Phosphate [cytosol]. arsenite efflux via ATP hydrolysis (periplasm) (EC 3.6.3.16), encoded by ECDH10B_3678.
- H2O [cytosol] + L-Aspartate [periplasm] + ATP [cytosol] -> H+ [cytosol] + L-Aspartate [cytosol] + Phosphate [cytosol] + ADP [cytosol]. L-aspartate transport via ABC system (periplasm) (EC 3.6.3.21), encoded by ECDH10B_0616 and ECDH10B_0615 and ECDH10B_0614 and ECDH10B_0613.
- H+ [periplasm] + L-Aspartate [periplasm] <-> H+ [cytosol] + L-Aspartate [cytosol]. L-aspartate transport in via proton symport (periplasm) reversible, no gene assigned.
- L-Aspartate [periplasm] + Succinate [cytosol] <-> L-Aspartate [cytosol] + Succinate [periplasm]. succinate:aspartate antiporter (periplasm), encoded by ECDH10B_4331 or ECDH10B_4315 or ECDH10B_0581. Closed in the default model.
- 2 H+ [periplasm] + Succinate [periplasm] -> 2 H+ [cytosol] + Succinate [cytosol]. succinate transport via proton symport (2 H) (periplasm), encoded by dctA.
- Citrate [periplasm] + Succinate [cytosol] -> Citrate [cytosol] + Succinate [periplasm]. Citrate transport via succinate antiport (periplasm), encoded by ECDH10B_0572.
- Citrate [cytosol] + H+ [periplasm] -> Citrate [periplasm] + H+ [cytosol]. citrate transport out via proton antiport (periplasm), no gene assigned.
- 3 H+ [periplasm] + Succinate [periplasm] -> 3 H+ [cytosol] + Succinate [cytosol]. Succintate transport via proton symport (3 H) (periplasm), encoded by ECDH10B_4315 or ECDH10B_4331.
- H+ [periplasm] + Succinate [cytosol] -> H+ [cytosol] + Succinate [periplasm]. succinate transport out via proton antiport (periplasm), no gene assigned.
- Fumarate [periplasm] + Succinate [cytosol] <-> Fumarate [cytosol] + Succinate [periplasm]. succinate:fumarate antiporter (periplasm), encoded by ECDH10B_4315 or ECDH10B_0581 or ECDH10B_4331. Closed in the default model.
- Succinate [cytosol] + L-Malate [periplasm] <-> L-Malate [cytosol] + Succinate [periplasm]. succinate:malate antiporter (periplasm), encoded by ECDH10B_4331 or ECDH10B_4315 or ECDH10B_0581. Closed in the default model.
- H+ [periplasm] + L-Malate [cytosol] -> H+ [cytosol] + L-Malate [periplasm]. L-malate transport out via proton antiport (periplasm), no gene assigned.
- 2 H+ [periplasm] + L-Malate [periplasm] -> L-Malate [cytosol] + 2 H+ [cytosol]. Malate transport via proton symport (2 H) (periplasm), encoded by dctA.
- L-Malate [periplasm] + 3 H+ [periplasm] -> L-Malate [cytosol] + 3 H+ [cytosol]. Malate transport via proton symport (3 H) (periplasm), encoded by ECDH10B_4315 or ECDH10B_4331.
- Succinate [cytosol] + D-tartrate [periplasm] <-> D-tartrate [cytosol] + Succinate [periplasm]. succinate:D-tartrate antiporter (periplasm), encoded by ECDH10B_4315. Closed in the default model.
- Succinate [cytosol] + L-tartrate [periplasm] <-> L-tartrate [cytosol] + Succinate [periplasm]. Tartrate/succinate antiporter (periplasm), encoded by ECDH10B_3238.
- 2 H+ [periplasm] + L-Aspartate [periplasm] -> 2 H+ [cytosol] + L-Aspartate [cytosol]. Aspartate transport via proton symport (2 H) (periplasm), encoded by dctA.
- 3 H+ [periplasm] + L-Aspartate [periplasm] -> 3 H+ [cytosol] + L-Aspartate [cytosol]. L-asparate transport via proton symport (3 H) (periplasm), encoded by ECDH10B_4331 or ECDH10B_4315.
- H+ [periplasm] + L-Aspartate [periplasm] -> H+ [cytosol] + L-Aspartate [cytosol]. L-aspartate transport in via proton symport (periplasm), encoded by ECDH10B_4268.
- beta-Alanine [periplasm] + H+ [periplasm] -> H+ [cytosol] + beta-Alanine [cytosol]. beta-alanine transport in via proton symport (periplasm), encoded by ECDH10B_4403.
- H+ [periplasm] + Biotin [periplasm] -> Biotin [cytosol] + H+ [cytosol]. Biotin transport via proton symport (periplasm), no gene assigned.
- H2O [cytosol] + butanesulfonate [periplasm] + ATP [cytosol] -> butanesulfonate [cytosol] + H+ [cytosol] + ADP [cytosol] + Phosphate [cytosol]. butanesulfonate transport via ABC system (periplasm), encoded by (ECDH10B_1006 and ECDH10B_1003 and ECDH10B_1004) or (ECDH10B_0321 and ECDH10B_0322 and ECDH10B_0323).
- Butyrate (n-C4:0) [periplasm] + H+ [periplasm] <-> H+ [cytosol] + Butyrate (n-C4:0) [cytosol]. Butyrate transport via proton symport, reversible (periplasm), encoded by ECDH10B_2381.
- H2O [cytosol] + Cobinamide [periplasm] + ATP [cytosol] -> Cobinamide [cytosol] + Phosphate [cytosol] + H+ [cytosol] + ADP [cytosol]. Cobinamide transport via ABC system (uptake, periplasm) (EC 3.6.3.33), encoded by ECDH10B_1847 and ECDH10B_1845 and ECDH10B_0138.
- H2O [cytosol] + ATP [cytosol] + Cob(I)alamin [periplasm] -> H+ [cytosol] + ADP [cytosol] + Phosphate [cytosol] + Cob(I)alamin [cytosol]. Cob(1)alamin transport via ABC system (periplasm) (EC 3.6.3.33), encoded by ECDH10B_1847 and ECDH10B_1845 and ECDH10B_0138.
- H2O [cytosol] + Cys-Gly [periplasm] + ATP [cytosol] -> H+ [cytosol] + Cys-Gly [cytosol] + ADP [cytosol] + Phosphate [cytosol]. L-Cysteinylglycine (Cys-Gly) transport via ABC system (periplasm), encoded by ECDH10B_3723 and ECDH10B_3722 and ECDH10B_3721 and ECDH10B_3720 and ECDH10B_3719.
- H2O [cytosol] + Choline [periplasm] + ATP [cytosol] -> Choline [cytosol] + H+ [cytosol] + ADP [cytosol] + Phosphate [cytosol]. choline transport via ABC system (periplasm), encoded by ECDH10B_2284 and ECDH10B_2285 and ECDH10B_2286 and ECDH10B_2287.
- Choline [periplasm] + H+ [periplasm] -> Choline [cytosol] + H+ [cytosol]. choline transport via proton symport (periplasm), encoded by ECDH10B_0301 or ECDH10B_1939.
- Phosphoenolpyruvate [cytosol] + N,N'-diacetylchitobiose [periplasm] -> diacetylchitobiose-6-phosphate [cytosol] + Pyruvate [cytosol]. chitobiose transport via PEP:Pyr PTS (periplasm), encoded by ECDH10B_2581.
- CO2 [periplasm] <-> CO2 [cytosol]. CO2 transporter via diffusion (periplasm), spontaneous (no gene).
- coprogen [periplasm] + H2O [cytosol] + ATP [cytosol] -> H+ [cytosol] + ADP [cytosol] + Phosphate [cytosol] + coprogen [cytosol]. coprogen transport via ABC system (periplasm), encoded by ECDH10B_0133 and ECDH10B_0131 and ECDH10B_0132.
- H2O [cytosol] + ATP [cytosol] + L-Carnitine [periplasm] -> L-Carnitine [cytosol] + H+ [cytosol] + ADP [cytosol] + Phosphate [cytosol]. L-carnitine transport via ABC system (periplasm), encoded by proV and ECDH10B_2844 and ECDH10B_2845.
- H+ [periplasm] + L-Carnitine [periplasm] <-> L-Carnitine [cytosol] + H+ [cytosol]. L-carnitine outward transport (H+ antiport), encoded by ECDH10B_4303.
- gamma-butyrobetaine [cytosol] + L-Carnitine [periplasm] -> gamma-butyrobetaine [periplasm] + L-Carnitine [cytosol]. Carnitine/butyrobetaine antiporter (periplasm), encoded by ECDH10B_0041.
- H2O [cytosol] + crotonobetaine [periplasm] + ATP [cytosol] -> H+ [cytosol] + ADP [cytosol] + crotonobetaine [cytosol] + Phosphate [cytosol]. crotonobetaine transport via ABC system (periplasm), encoded by proV and ECDH10B_2844 and ECDH10B_2845.
- H+ [periplasm] + crotonobetaine [periplasm] <-> H+ [cytosol] + crotonobetaine [cytosol]. cronobetaine outward transport (H+ antiport), encoded by ECDH10B_4303.
- H+ [periplasm] + Cyanate [periplasm] -> Cyanate [cytosol] + H+ [cytosol]. Cyanate transport via proton symport (periplasm), encoded by ECDH10B_1354.
- H2O [cytosol] + D-Cysteine [periplasm] + ATP [cytosol] -> H+ [cytosol] + ADP [cytosol] + Phosphate [cytosol] + D-Cysteine [cytosol]. D-cysteine uptake via ABC system (periplasm), no gene assigned.
- Cytidine [periplasm] + H+ [periplasm] -> H+ [cytosol] + Cytidine [cytosol]. cytidine transport in via proton symport (periplasm), encoded by ECDH10B_2557 or nupG.
- Cytidine [periplasm] + H+ [periplasm] <-> H+ [cytosol] + Cytidine [cytosol]. cytidine transport in via proton symport, reversible (periplasm), encoded by ECDH10B_2570.
- H+ [periplasm] + D-Lactate [periplasm] <-> D-Lactate [cytosol] + H+ [cytosol]. D-lactate transport via proton symport (periplasm), encoded by ECDH10B_3151.
- H+ [periplasm] + Deoxyadenosine [periplasm] -> H+ [cytosol] + Deoxyadenosine [cytosol]. deoxyadenosine transport in via proton symport (periplasm), encoded by nupG or ECDH10B_2557.
- D-Alanine [periplasm] + H+ [periplasm] -> H+ [cytosol] + D-Alanine [cytosol]. D-alanine transport in via proton symport (periplasm), encoded by ECDH10B_4403.
- H2O [cytosol] + meso-2,6-Diaminoheptanedioate [periplasm] + ATP [cytosol] -> H+ [cytosol] + meso-2,6-Diaminoheptanedioate [cytosol] + ADP [cytosol] + Phosphate [cytosol]. M-diaminopimelic acid ABC transport (periplasm), no gene assigned.
- Deoxycytidine [periplasm] + H+ [periplasm] -> H+ [cytosol] + Deoxycytidine [cytosol]. deoxycytidine transport in via proton symport (periplasm), encoded by ECDH10B_2557 or nupG.
- 2-Dehydro-3-deoxy-D-gluconate [periplasm] + H+ [periplasm] <-> H+ [cytosol] + 2-Dehydro-3-deoxy-D-gluconate [cytosol]. 2-dehydro-3-deoxy-D-gluconate transport via proton symport, reversible (periplasm), encoded by ECDH10B_4099.
- Deoxyguanosine [periplasm] + H+ [periplasm] -> H+ [cytosol] + Deoxyguanosine [cytosol]. deoxyguanosine transport in via proton symport (periplasm), encoded by nupG.
- Dihydroxyacetone [periplasm] <-> Dihydroxyacetone [cytosol]. Dihydroxyacetone transport via facilitated diffusion (periplasm), no gene assigned.
- Deoxyinosine [periplasm] + H+ [periplasm] -> Deoxyinosine [cytosol] + H+ [cytosol]. deoxyinosine transport in via proton symport (periplasm), encoded by nupG.
- Dimethyl sulfoxide [periplasm] <-> Dimethyl sulfoxide [cytosol]. Dimethyl sulfoxide transport via diffusion (periplasm), spontaneous (no gene).
- H+ [periplasm] + D-Serine [periplasm] -> H+ [cytosol] + D-Serine [cytosol]. D-serine transport in via proton symport (periplasm), encoded by ECDH10B_4403.
- Deoxyuridine [periplasm] + H+ [periplasm] -> Deoxyuridine [cytosol] + H+ [cytosol]. deoxyuridine transport in via proton symport (periplasm), encoded by nupG or ECDH10B_2557.
- H+ [periplasm] + Ethanolamine [periplasm] -> H+ [cytosol] + Ethanolamine [cytosol]. ethanolamine transport in via proton symport, no gene assigned.
- H2O [cytosol] + ethanesulfonate [periplasm] + ATP [cytosol] -> H+ [cytosol] + ADP [cytosol] + ethanesulfonate [cytosol] + Phosphate [cytosol]. ethanesulfonate transport via ABC system (periplasm), encoded by ECDH10B_1006 and ECDH10B_1003 and ECDH10B_1004.
- Ethanol [periplasm] <-> Ethanol [cytosol]. ethanol reversible transport via diffusion (periplasm), spontaneous (no gene).
- D-Fructose 6-phosphate [periplasm] + 2 Phosphate [cytosol] -> 2 Phosphate [periplasm] + D-Fructose 6-phosphate [cytosol]. Fructose-6-phosphate transport via phosphate antiport (periplasm), encoded by ECDH10B_3849.
- Formaldehyde [periplasm] <-> Formaldehyde [cytosol]. formaldehyde transport via diffusion (periplasm), spontaneous (no gene).
- Enterochelin [cytosol] + H+ [periplasm] -> H+ [cytosol] + Enterochelin [periplasm]. enterochelin transport (secretion), encoded by ECDH10B_0551.
- H+ [periplasm] + fructoselysine [periplasm] -> H+ [cytosol] + fructoselysine [cytosol]. Fructoselysine transport via proton symport (periplasm), encoded by ECDH10B_3546.
- Phosphoenolpyruvate [cytosol] + D-Fructose [periplasm] -> Pyruvate [cytosol] + D-Fructose 6-phosphate [cytosol]. Fructose transport via PEP:Pyr PTS (f6p generating) (periplasm), encoded by ECDH10B_1955 and ECDH10B_1956 and ECDH10B_1957 and ECDH10B_2580 and ECDH10B_2581.
- Phosphoenolpyruvate [cytosol] + D-Fructose [periplasm] -> D-Fructose 1-phosphate [cytosol] + Pyruvate [cytosol]. D-fructose transport via PEP:Pyr PTS (periplasm), encoded by ECDH10B_2324 and fruB and ECDH10B_2580 and ECDH10B_2581.
- L-Fucose [periplasm] + H+ [periplasm] <-> H+ [cytosol] + L-Fucose [cytosol]. L-fucose transport via proton symport (periplasm), encoded by ECDH10B_2970.
- 2 H+ [periplasm] + Fumarate [periplasm] -> 2 H+ [cytosol] + Fumarate [cytosol]. Fumarate transport via proton symport (2 H) (periplasm), encoded by dctA.
- 3 H+ [periplasm] + Fumarate [periplasm] -> 3 H+ [cytosol] + Fumarate [cytosol]. Fumarate transport via proton symport (3 H) (periplasm), encoded by ECDH10B_4331 or ECDH10B_4315 or ECDH10B_0581.
- H2O [cytosol] + ATP [cytosol] + sn-Glycero-3-phosphocholine [periplasm] -> H+ [cytosol] + ADP [cytosol] + Phosphate [cytosol] + sn-Glycero-3-phosphocholine [cytosol]. sn-glycerol-3-phosphocholine transport via ABC system (periplasm), encoded by ECDH10B_3626 and ECDH10B_3627 and ECDH10B_3624 and ECDH10B_3625.
- sn-Glycero-3-phosphoethanolamine [periplasm] + H2O [cytosol] + ATP [cytosol] -> H+ [cytosol] + sn-Glycero-3-phosphoethanolamine [cytosol] + ADP [cytosol] + Phosphate [cytosol]. sn-glycerol-3-phosphoethanolamine transport via ABC system (periplasm), encoded by ECDH10B_3626 and ECDH10B_3627 and ECDH10B_3624 and ECDH10B_3625.
- H2O [cytosol] + Glycerophosphoglycerol [periplasm] + ATP [cytosol] -> Phosphate [cytosol] + H+ [cytosol] + ADP [cytosol] + Glycerophosphoglycerol [cytosol]. sn-glycerol-3-phosphoglycerol transport via ABC system (periplasm), encoded by ECDH10B_3626 and ECDH10B_3627 and ECDH10B_3624 and ECDH10B_3625.
- H2O [cytosol] + ATP [cytosol] + sn-Glycero-3-phospho-1-inositol [periplasm] -> sn-Glycero-3-phospho-1-inositol [cytosol] + Phosphate [cytosol] + H+ [cytosol] + ADP [cytosol]. sn-glycerol-3-phosphoethanolamine transport via ABC system (periplasm), encoded by ECDH10B_3626 and ECDH10B_3627 and ECDH10B_3624 and ECDH10B_3625.
- Glycerophosphoserine [periplasm] + H2O [cytosol] + ATP [cytosol] -> Glycerophosphoserine [cytosol] + H+ [cytosol] + ADP [cytosol] + Phosphate [cytosol]. sn-glycerol-3-phosphoserine transport via ABC system (periplasm), encoded by ECDH10B_3626 and ECDH10B_3627 and ECDH10B_3624 and ECDH10B_3625.
- D-Glucose 6-phosphate [periplasm] + 2 Phosphate [cytosol] -> 2 Phosphate [periplasm] + D-Glucose 6-phosphate [cytosol]. Glucose-6-phosphate transport via phosphate antiport (periplasm), encoded by ECDH10B_3849.
- H+ [periplasm] + D-Galactonate [periplasm] -> D-Galactonate [cytosol] + H+ [cytosol]. D-galactonate transport via proton symport (periplasm), encoded by ECDH10B_3877.
- D-Galactarate [periplasm] + H+ [periplasm] <-> H+ [cytosol] + D-Galactarate [cytosol]. D-galactarte transport via proton symport, reversible (periplasm), encoded by ECDH10B_2957 or ECDH10B_3300.
- Phosphoenolpyruvate [cytosol] + Galactitol [periplasm] -> Pyruvate [cytosol] + Galactitol 1-phosphate [cytosol]. Galactitol transport via PEP:Pyr PTS (periplasm), encoded by ECDH10B_2247 and ECDH10B_2246 and ECDH10B_2245 and ECDH10B_2580 and ECDH10B_2581.
- H+ [periplasm] + D-Galacturonate [periplasm] <-> H+ [cytosol] + D-Galacturonate [cytosol]. D-galacturonate transport via proton symport, reversible (periplasm), encoded by ECDH10B_3269.
- H2O [cytosol] + ATP [cytosol] + D-Galactose [periplasm] -> Phosphate [cytosol] + D-Galactose [cytosol] + H+ [cytosol] + ADP [cytosol]. D-galactose transport via ABC system (periplasm) (EC 3.6.3.17), encoded by (mglA and ECDH10B_2307 and ECDH10B_2305) or (ECDH10B_4426 and ECDH10B_4422 and ECDH10B_4423 and ytfT).
- H+ [periplasm] + D-Galactose [periplasm] -> D-Galactose [cytosol] + H+ [cytosol]. D-galactose transport in via proton symport (periplasm), encoded by galP.
- 2 Phosphate [cytosol] + D-Glucosamine 6-phosphate [periplasm] -> 2 Phosphate [periplasm] + D-Glucosamine 6-phosphate [cytosol]. D-Glucosamine 6-phosphate transport via phosphate antiport (periplasm), encoded by ECDH10B_3849.
- Phosphoenolpyruvate [cytosol] + D-Glucosamine [periplasm] -> D-Glucosamine 6-phosphate [cytosol] + Pyruvate [cytosol]. D-glucosamine transport via PEP:Pyr PTS (periplasm), encoded by ECDH10B_1955 and ECDH10B_1956 and ECDH10B_1957 and ECDH10B_2580 and ECDH10B_2581.
- D-Gluconate [periplasm] + H+ [periplasm] <-> D-Gluconate [cytosol] + H+ [cytosol]. D-gluconate transport via proton symport, reversible (periplasm), encoded by ECDH10B_3609 or ECDH10B_3590 or ECDH10B_4458.
- H+ [periplasm] + D-Glucarate [periplasm] <-> H+ [cytosol] + D-Glucarate [cytosol]. D-glucarate transport via proton symport, reversible (periplasm), encoded by ECDH10B_3300 or ECDH10B_2957.
- H+ [periplasm] + D-Glucuronate [periplasm] <-> D-Glucuronate [cytosol] + H+ [cytosol]. D-glucuronate transport via proton symport, reversible (periplasm), encoded by ECDH10B_4099 or ECDH10B_3269.
- H2O [cytosol] + ATP [cytosol] + D-Glucose [periplasm] -> Phosphate [cytosol] + H+ [cytosol] + ADP [cytosol] + D-Glucose [cytosol]. D-glucose transport via ABC system (periplasm) (EC 3.6.3.17), encoded by mglA and ECDH10B_2307 and ECDH10B_2305.
- Phosphoenolpyruvate [cytosol] + D-Glucose [periplasm] -> D-Glucose 6-phosphate [cytosol] + Pyruvate [cytosol]. D-glucose transport via PEP:Pyr PTS (periplasm), encoded by (ECDH10B_2582 and ECDH10B_1754 and ECDH10B_2580 and ECDH10B_2581) or (ECDH10B_2582 and ECDH10B_1173 and ECDH10B_2580 and ECDH10B_2581) or (ECDH10B_1955 and ECDH10B_1956 and ECDH10B_1957 and ECDH10B_2580 and ECDH10B_2581).
- H+ [periplasm] + D-Glucose [periplasm] -> H+ [cytosol] + D-Glucose [cytosol]. D-glucose transport in via proton symport (periplasm), encoded by galP.
- H2O [cytosol] + ATP [cytosol] + L-Glutamine [periplasm] -> H+ [cytosol] + L-Glutamine [cytosol] + ADP [cytosol] + Phosphate [cytosol]. L-glutamine transport via ABC system (periplasm) (EC 3.6.3.21), encoded by ECDH10B_0879 and ECDH10B_0878 and ECDH10B_0877.
- H2O [cytosol] + ATP [cytosol] + L-Glutamate [periplasm] -> L-Glutamate [cytosol] + Phosphate [cytosol] + H+ [cytosol] + ADP [cytosol]. L-glutamate transport via ABC system (periplasm) (EC 3.6.3.21), encoded by ECDH10B_0616 and ECDH10B_0615 and ECDH10B_0614 and ECDH10B_0613.
- L-Glutamate [periplasm] + 4-Aminobutanoate [cytosol] <-> 4-Aminobutanoate [periplasm] + L-Glutamate [cytosol]. 4-aminobutyrate/glutamate antiport (periplasm), encoded by ECDH10B_1623.
- 4-Aminobutanoate [periplasm] + H+ [periplasm] -> H+ [cytosol] + 4-Aminobutanoate [cytosol]. 4-aminobutyrate transport in via proton symport (periplasm), encoded by ECDH10B_2830.
- L-Glutamate [periplasm] + H+ [periplasm] <-> L-Glutamate [cytosol] + H+ [cytosol]. L-glutamate transport via proton symport, reversible (periplasm), encoded by ECDH10B_4268.
- L-Glutamate [periplasm] + Sodium [periplasm] -> Sodium [cytosol] + L-Glutamate [cytosol]. Na+/glutamate symport (periplasm), encoded by ECDH10B_3835.
- D-Glyceraldehyde [periplasm] <-> D-Glyceraldehyde [cytosol]. Glyceraldehyde facilitated diffusion (periplasm), encoded by ECDH10B_4116.
- Glycine betaine [periplasm] + H2O [cytosol] + ATP [cytosol] -> Phosphate [cytosol] + H+ [cytosol] + Glycine betaine [cytosol] + ADP [cytosol]. Glycine betaine transport via ABC system (periplasm), encoded by ECDH10B_2284 and ECDH10B_2285 and ECDH10B_2286 and ECDH10B_2287.
- Glycine betaine [periplasm] + H+ [periplasm] -> H+ [cytosol] + Glycine betaine [cytosol]. Glycine betaine transport via proton symport (periplasm), encoded by ECDH10B_1939 or ECDH10B_4303.
- H2O [cytosol] + ATP [cytosol] + Glycerol 2-phosphate [periplasm] -> Glycerol 2-phosphate [cytosol] + H+ [cytosol] + ADP [cytosol] + Phosphate [cytosol]. sn-Glycerol 2-phosphate transport via ABC system (periplasm), encoded by ECDH10B_3626 and ECDH10B_3627 and ECDH10B_3624 and ECDH10B_3625.
- H2O [cytosol] + Glycerol 3-phosphate [periplasm] + ATP [cytosol] -> Glycerol 3-phosphate [cytosol] + H+ [cytosol] + ADP [cytosol] + Phosphate [cytosol]. sn-Glycerol 3-phosphate transport via ABC system (periplasm) (EC 3.6.3.20), encoded by ECDH10B_3626 and ECDH10B_3627 and ECDH10B_3624 and ECDH10B_3625.
- Glycerol 3-phosphate [periplasm] + Phosphate [cytosol] -> Phosphate [periplasm] + Glycerol 3-phosphate [cytosol]. Glycerol-3-phosphate : phosphate antiporter (periplasm), encoded by ECDH10B_2399.
- H+ [periplasm] + (R)-Glycerate [periplasm] <-> H+ [cytosol] + (R)-Glycerate [cytosol]. D-glycerate transport via proton symport, reversible (periplasm), encoded by ECDH10B_2957 or ECDH10B_3300.
- Glycolate [periplasm] + H+ [periplasm] <-> H+ [cytosol] + Glycolate [cytosol]. glycolate transport via proton symport, reversible (periplasm), encoded by ECDH10B_3151.
- Glycolate [periplasm] + Sodium [periplasm] -> Sodium [cytosol] + Glycolate [cytosol]. glycolate transport via sodium symport (periplasm), encoded by ECDH10B_4257.
- Glycerol [cytosol] <-> Glycerol [periplasm]. glycerol transport via channel (periplasm), encoded by ECDH10B_4116 (can also be spontaneous).
- H+ [periplasm] + Glycine [periplasm] -> H+ [cytosol] + Glycine [cytosol]. glycine transport in via proton symport (periplasm), encoded by ECDH10B_4403 or ECDH10B_1939.
- Glycine [periplasm] + H+ [periplasm] <-> H+ [cytosol] + Glycine [cytosol]. glycine reversible transport via proton symport (periplasm), no gene assigned.
- Glycine [periplasm] + Sodium [periplasm] -> Sodium [cytosol] + Glycine [cytosol]. glycine transport in via sodium symport (periplasm), encoded by ECDH10B_0007.
- H+ [periplasm] + Guanosine [periplasm] -> H+ [cytosol] + Guanosine [cytosol]. guanosine transport in via proton symport (periplasm), encoded by nupG.
- Guanine [periplasm] + H+ [periplasm] -> H+ [cytosol] + Guanine [cytosol]. guanine transport in via proton symport (periplasm), encoded by ECDH10B_3836.
- Guanine [periplasm] <-> Guanine [cytosol]. Guanine transport via diffusion (periplasm), no gene assigned.
- H2O [periplasm] <-> H2O [cytosol]. H2O transport via diffusion (periplasm), encoded by ECDH10B_0945 (can also be spontaneous).
- Hydrogen sulfide [cytosol] -> Hydrogen sulfide [periplasm]. h2s transport (periplasm), spontaneous (no gene).
- H2 [periplasm] <-> H2 [cytosol]. hydrogen transport diffusion (periplasm), spontaneous (no gene).
- 3-hydroxycinnamic acid [periplasm] + H+ [periplasm] <-> 3-hydroxycinnamic acid [cytosol] + H+ [cytosol]. 3-hydroxycinnamic acid transport via proton symport, reversible (periplasm), encoded by ECDH10B_0308.

Subsystem: Transport, Inner Membrane